D--i-myo-/i--inositol (1,4,5)-trisphosphate degradation in Arabidopsis thaliana
Subsystem of ARA (lmarmiesse/TIMViz), a genome-scale metabolic model of Arabidopsis thaliana. It holds 3 reactions and 37 genes.

- H2O + D-myo-inositol (1,4,5)-trisphosphate => D-myo-inositol (1,4)-bisphosphate + pI in the cytosol. 3.1.3.56-RXN, encoded by CVL1 or 5PTASE11 or AT2G01900 or BST1 or CVP2 or FRA3 or AT3G63240 or AT5G04980 or AT1G71710 or AT2G37440 or GQT-2339 or GQT-2110 or GQT-1622 or GQT-1040 or GQT-792 or GQT-770 or GQT-683 or GQT-390 or GQT-370 or GQT-261 or GQT-260 or 5PTase14 or 5PTASE13 or IP5PII or 5PTase12 or IP5PI.
- H2O + D-myo-inositol (1,4)-bisphosphate => 1D-myo-inositol (4)-monophosphate + pI in the cytosol. 3.1.3.57-RXN, encoded by SAL2 or SAL1 or AT5G63990 or AT4G05090 or AT5G09290 or GQT-2705.
- H2O + 1D-myo-inositol (4)-monophosphate => pI + myo-inositol in the cytosol. RXN-10952 (EC 3.1.3.25), encoded by GQT-94 or GQT-95 or IMPL1 or VTC4 or IMPL2.

Genes: SAL2, SAL1, AT5G63990, AT4G05090, AT5G09290, GQT-2705, CVL1, 5PTASE11, AT2G01900, BST1, CVP2, FRA3, AT3G63240, AT5G04980, AT1G71710, AT2G37440, GQT-2339, GQT-2110, GQT-1622, GQT-1040, GQT-792, GQT-770, GQT-683, GQT-390, GQT-370, GQT-261, GQT-260, 5PTase14, 5PTASE13, IP5PII, 5PTase12, IP5PI, GQT-94, GQT-95, IMPL1, VTC4, IMPL2